One subsystem of Limosilactobacillus_ingluviei_MAG_02__testmultiplegenomes.RAST.fbamodel (TheMEMOLab/SalmonMicrobialGenomeAtlas_SMGA), a genome-scale metabolic model of Limosilactobacillus ingluviei: 6 reactions and 5 genes.
The model file names no subsystems; reactions are grouped by the subsystem or pathway that their identifiers have in BiGG, VMH, KEGG or MetaCyc, so a group may be only a fragment of its pathway.

1. 3 oxo glutaryl acp methyl ester synthase
   Malonyl-acyl-carrierprotein- + Malonyl-acp-methyl-ester <-> CO2 + ACP + 3-Ketoglutaryl-ACP-methyl-ester  (cytosol_0)
   Genes: Limosilactobacillus_ingluviei_MAG_02__testmultiplegenomes.RAST.CDS.426

2. 3-oxo-glutaryl-[acp] methyl ester reductase, EC 1.1.1.100
   NADPH + H+ + 3-Ketoglutaryl-ACP-methyl-ester <-> NADP + 3-Hydroxyglutaryl-ACP-methyl-ester  (cytosol_0)
   Genes: Limosilactobacillus_ingluviei_MAG_02__testmultiplegenomes.RAST.CDS.425

3. RXN-11477, EC 4.2.1.59
   3-Hydroxyglutaryl-ACP-methyl-ester -> H2O + Enoylglutaryl-ACP-methyl-esters  (cytosol_0)
   Genes: Limosilactobacillus_ingluviei_MAG_02__testmultiplegenomes.RAST.CDS.420

4. RXN-11478, EC 1.3.1.10
   NADPH + H+ + Enoylglutaryl-ACP-methyl-esters <-> NADP + Glutaryl-ACP-methyl-esters  (cytosol_0)
   Genes: Limosilactobacillus_ingluviei_MAG_02__testmultiplegenomes.RAST.CDS.18

5. 3-oxo-pimeloyl-[acp] methyl ester reductase, EC 1.1.1.100
   NADPH + H+ + 3-Ketopimeloyl-ACP-methyl-esters <-> NADP + 3-hydroxypimeloyl-ACP-methyl-esters  (cytosol_0)
   Genes: Limosilactobacillus_ingluviei_MAG_02__testmultiplegenomes.RAST.CDS.303 or Limosilactobacillus_ingluviei_MAG_02__testmultiplegenomes.RAST.CDS.425

6. RXN-11481, EC 4.2.1.59
   3-hydroxypimeloyl-ACP-methyl-esters -> H2O + Enoylpimeloyl-ACP-methyl-esters  (cytosol_0)
   Genes: Limosilactobacillus_ingluviei_MAG_02__testmultiplegenomes.RAST.CDS.420

Genes: Limosilactobacillus_ingluviei_MAG_02__testmultiplegenomes.RAST.CDS.425, Limosilactobacillus_ingluviei_MAG_02__testmultiplegenomes.RAST.CDS.420, Limosilactobacillus_ingluviei_MAG_02__testmultiplegenomes.RAST.CDS.18, Limosilactobacillus_ingluviei_MAG_02__testmultiplegenomes.RAST.CDS.426, Limosilactobacillus_ingluviei_MAG_02__testmultiplegenomes.RAST.CDS.303

Subsystem: biotin biosynthesis I